iYL1228 (mtefagh/sparseQFCA.jl): Cell Envelope Biosynthesis (part 4 of 4)
Organism: Klebsiella pneumoniae subsp. pneumoniae MGH 78578
49 reactions and 44 genes.
The model file names no subsystems; reactions are grouped by the subsystem or pathway that their identifiers have in BiGG, VMH, KEGG or MetaCyc, so a group may be only a fragment of its pathway.

reaction | equation | compartment | EC | gene rule | PMID
Enoyl-[acyl-carrier-protein] reductase (NADH) (n-C16:0) | 0.788054 2-Oxobutanoate [cytosol] + 359.949 C'-(3-Indolyl)-glycerol 3-phosphate [cytosol] + 185.067 3-Methyl-2-oxobutanoate [cytosol] + 0.325222 L-alanine-D-glutamate-meso-2,6-diaminoheptanedioate [cytosol] + 4.82104 2-Oxoglutarate [cytosol] + 189.888 L-Alanine [cytosol] + 12.9823 ATP C10H12N5O13P3 [cytosol] + 2.67257 D-Glucose [cytosol] + 12.1849 GTP C10H12N5O14P3 [cytosol] + 76.3917 H2O [cytosol] + 7325.23 H+ [periplasm] + 0.788054 Hydroxy ethyl Thiamin diphosphate [cytosol] + Nicotinamide adenine dinucleotide - reduced [cytosol] + 27497.6 5-Phospho-alpha-D-ribose 1-diphosphate [cytosol] + Trans-Hexadec-2-enoyl-[acyl-carrier protein] [cytosol] + 0.325222 UDP-N-acetylmuramate [cytosol] + 62.1882 UDP-N-acetylmuramoyl-L-alanyl-D-gamma-glutamyl-meso-2,6-diaminopimelate-D-alanine [cytosol] + 5.12212 Uracil [cytosol] + 38.2385 Uridine [periplasm] + 67.3927 L-Valine [periplasm] + 20209.4 Xanthine [cytosol] + 16.5365 Xanthine [extracellular space] + 7265.02 Xanthine [periplasm] + 31.9637 L-Xylulose 5-phosphate [cytosol] + 502.605 D-Xylose [cytosol] + 11.5597 D-Xylose [extracellular space] + 16.2474 Zinc [cytosol] => 0.788054 (S)-2-Aceto-2-hydroxybutanoate [cytosol] + 12.9823 ADP C10H12N5O10P2 [cytosol] + 62.1882 D-Alanine [cytosol] + 2.67257 D-Fructose [cytosol] + 359.949 Glyceraldehyde 3-phosphate [cytosol] + 12.1849 GDP C10H12N5O11P2 [cytosol] + 4.82104 L-Glutamate [cytosol] + 7349.39 H+ [cytosol] + 359.949 Indole [cytosol] + Nicotinamide adenine dinucleotide [cytosol] + Palmitoyl-ACP (n-C16:0ACP) [cytosol] + 12.9823 Phosphate [cytosol] + 27497.6 Diphosphate [cytosol] + 189.888 Pyruvate [cytosol] + 1.5464 D-Ribose [cytosol] + 31.9637 L-Ribulose 5-phosphate [cytosol] + 0.788054 Thiamine diphosphate [cytosol] + 62.5134 UDP-N-acetylmuramoyl-L-alanyl-D-gamma-glutamyl-meso-2,6-diaminopimelate [cytosol] + 18.8534 UMP C9H11N2O9P [cytosol] + 24.5072 Uridine [cytosol] + 186.335 L-Valine [cytosol] + 66.1246 L-Valine [extracellular space] + 27491 Xanthosine 5'-phosphate [cytosol] + 4.44089e-16 D-Xylulose 5-phosphate [cytosol] + 10.9897 D-Xylose [periplasm] + 503.175 D-Xylulose [cytosol] + 16.2474 Zinc [periplasm] | several | 1.3.1.9 | KPN_01284 and KPN_01253 and KPN_01254 and KPN_04627 and KPN_02306 and KPN_02821 and KPN_01912 and KPN_02519 and KPN_03396 and KPN_04269 and KPN_03816 and KPN_03817 and KPN_03818 and KPN_03819 and KPN_03822 and KPN_02636 and KPN_03936 and KPN_04590 and KPN_04013 and KPN_02636 and KPN_00250 and KPN_03929 and KPN_03929 and KPN_03928 and KPN_03930 and KPN_03931 and KPN_03932 and KPN_02872 and KPN_02636 and KPN_03835 and KPN_04222 and KPN_04267 and KPN_04268 | -
Fatty-acid-CoA thioesterase (octadecenoate) | 2.78631 3-Methyl-2-oxobutanoate [cytosol] + 0.418462 L-alanine-D-glutamate-meso-2,6-diaminoheptanedioate [cytosol] + 2.78631 L-Alanine [cytosol] + 6.46043 ATP C10H12N5O13P3 [cytosol] + 30.0713 D-Glucose [cytosol] + 4.07258 GTP C10H12N5O14P3 [cytosol] + 6.70342 H2O [cytosol] + 45.7062 H+ [periplasm] + Octadecenoyl-CoA (n-C18:1CoA) [cytosol] + 40.2323 5-Phospho-alpha-D-ribose 1-diphosphate [cytosol] + 0.418462 UDP-N-acetylmuramate [cytosol] + 11.0762 Uridine [periplasm] + 1.73748 L-Valine [periplasm] + 10.056 Xanthine [cytosol] + 5.88884 Xanthine [extracellular space] + 24.2875 Xanthine [periplasm] + 8.41961 D-Xylose [periplasm] + 0.338544 D-Xylulose [cytosol] => 6.46043 ADP C10H12N5O10P2 [cytosol] + Coenzyme A [cytosol] + 30.0713 D-Fructose [cytosol] + 4.07258 GDP C10H12N5O11P2 [cytosol] + 57.2392 H+ [cytosol] + Octadecenoate (n-C18:1) [cytosol] + 6.12189 Phosphate [cytosol] + 40.2323 Diphosphate [cytosol] + 2.78631 Pyruvate [cytosol] + 0.418462 UDP-N-acetylmuramoyl-L-alanyl-D-gamma-glutamyl-meso-2,6-diaminopimelate [cytosol] + 4.07258 UMP C9H11N2O9P [cytosol] + 7.00358 Uridine [cytosol] + 4.52379 L-Valine [cytosol] + 40.2323 Xanthosine 5'-phosphate [cytosol] + 0.338544 D-Xylulose 5-phosphate [cytosol] + 8.41961 D-Xylose [cytosol] | several | - | KPN_00415 and KPN_04627 and KPN_02519 and KPN_03396 and KPN_03816 and KPN_03817 and KPN_03818 and KPN_03819 and KPN_03822 and KPN_03936 and KPN_04013 and KPN_02636 and KPN_00250 and KPN_03929 and KPN_03928 and KPN_03930 and KPN_03931 and KPN_03932 and KPN_02872 | -
Acyl-[acyl-carrier-protein] synthetase  (n-C18:1) | 4.3961 2-Oxobutanoate [cytosol] + 24.1529 C'-(3-Indolyl)-glycerol 3-phosphate [cytosol] + 3.43378 3-Methyl-2-oxobutanoate [cytosol] + ACP [cytosol] + 3.66156 L-alanine-D-glutamate-meso-2,6-diaminoheptanedioate [cytosol] + 0.0151953 2-Oxoglutarate [cytosol] + 3.44898 L-Alanine [cytosol] + 94.5361 ATP C10H12N5O13P3 [cytosol] + 1.63811 D-Glucose [cytosol] + 0.944838 GTP C10H12N5O14P3 [cytosol] + 305.619 H2O [cytosol] + 20654 H+ [periplasm] + 4.3961 Hydroxy ethyl Thiamin diphosphate [cytosol] + Octadecenoate (n-C18:1) [cytosol] + 33.9196 5-Phospho-alpha-D-ribose 1-diphosphate [cytosol] + 3.66156 UDP-N-acetylmuramate [cytosol] + 216.302 UDP-N-acetylmuramoyl-L-alanyl-D-gamma-glutamyl-meso-2,6-diaminopimelate-D-alanine [cytosol] + 0.484984 Uracil [cytosol] + 42.1039 Uridine [extracellular space] + 0.296613 L-Valine [periplasm] + 8.94077 Xanthine [cytosol] + 10.6187 Xanthine [extracellular space] + 13.1418 Xanthine [periplasm] + 18.5211 L-Xylulose 5-phosphate [cytosol] + 17.7261 D-Xylose [extracellular space] + 20586.1 D-Xylose [periplasm] + 107.311 Zinc [cytosol] => 4.3961 (S)-2-Aceto-2-hydroxybutanoate [cytosol] + 93.5361 ADP C10H12N5O10P2 [cytosol] + 216.302 D-Alanine [cytosol] + AMP C10H12N5O7P [cytosol] + 1.63811 D-Fructose [cytosol] + 24.1529 Glyceraldehyde 3-phosphate [cytosol] + 0.944838 GDP C10H12N5O11P2 [cytosol] + 0.0151953 L-Glutamate [cytosol] + 20748.4 H+ [cytosol] + 24.1529 Indole [cytosol] + Cis-octadec-11-enoyl-[acyl-carrier protein] (n-C18:1) [cytosol] + 92.2452 Phosphate [cytosol] + 34.9196 Diphosphate [cytosol] + 3.44898 Pyruvate [cytosol] + 0.733341 D-Ribose [cytosol] + 18.5211 L-Ribulose 5-phosphate [cytosol] + 4.3961 Thiamine diphosphate [cytosol] + 219.963 UDP-N-acetylmuramoyl-L-alanyl-D-gamma-glutamyl-meso-2,6-diaminopimelate [cytosol] + 2.16316 UMP C9H11N2O9P [cytosol] + 5.66851 Uridine [cytosol] + 34.7572 Uridine [periplasm] + 3.7304 L-Valine [cytosol] + 7.10543e-15 L-Valine [extracellular space] + 32.7013 Xanthosine 5'-phosphate [cytosol] + 1.29092 D-Xylulose 5-phosphate [cytosol] + 20480.7 D-Xylose [cytosol] + 121.84 D-Xylulose [cytosol] + 107.311 Zinc [periplasm] | several | - | KPN_01092 and KPN_03245 and KPN_01253 and KPN_01254 and KPN_04627 and KPN_02306 and KPN_02821 and KPN_01912 and KPN_02519 and KPN_03396 and KPN_00363 and KPN_04269 and KPN_03816 and KPN_03817 and KPN_03818 and KPN_03819 and KPN_03822 and KPN_02636 and KPN_03936 and KPN_04590 and KPN_04013 and KPN_02636 and KPN_00250 and KPN_03929 and KPN_03929 and KPN_03928 and KPN_03930 and KPN_03931 and KPN_03932 and KPN_02872 and KPN_02636 and KPN_03835 and KPN_04222 and KPN_04267 and KPN_04268 | -
Enoyl-[acyl-carrier-protein] reductase (NADPH) (n-C12:1) | 7.43569 2-Oxobutanoate [cytosol] + 233.896 C'-(3-Indolyl)-glycerol 3-phosphate [cytosol] + 110.616 3-Methyl-2-oxobutanoate [cytosol] + 9.76996e-13 L-alanine-D-glutamate-meso-2,6-diaminoheptanedioate [cytosol] + 0.596445 2-Oxoglutarate [cytosol] + 111.212 L-Alanine [cytosol] + 14.9824 ATP C10H12N5O13P3 [cytosol] + 8.79025 D-Glucose [cytosol] + 0.944838 GTP C10H12N5O14P3 [cytosol] + 57.6582 H2O [cytosol] + 7210.7 H+ [periplasm] + 7.43569 Hydroxy ethyl Thiamin diphosphate [cytosol] + Nicotinamide adenine dinucleotide phosphate - reduced [cytosol] + 44.7962 5-Phospho-alpha-D-ribose 1-diphosphate [cytosol] + Trans-3-cis-5-dodecenoyl-[acyl-carrier protein] [cytosol] + 9.76996e-13 UDP-N-acetylmuramate [cytosol] + 43.4519 UDP-N-acetylmuramoyl-L-alanyl-D-gamma-glutamyl-meso-2,6-diaminopimelate-D-alanine [cytosol] + 0.0899118 Uracil [cytosol] + 11.6908 Uridine [periplasm] + 1.69087 L-Valine [periplasm] + 0.582694 Xanthine [extracellular space] + 7188.76 Xanthine [periplasm] + 8.02357 L-Xylulose 5-phosphate [cytosol] + 495.628 D-Xylose [cytosol] + 176.087 D-Xylose [extracellular space] + 19.5149 Zinc [cytosol] => 7.43569 (S)-2-Aceto-2-hydroxybutanoate [cytosol] + 14.9824 ADP C10H12N5O10P2 [cytosol] + 43.4519 D-Alanine [cytosol] + Cis-dodec-5-enoyl-[acyl-carrier protein] (n-C12:1) [cytosol] + 8.79025 D-Fructose [cytosol] + 233.896 Glyceraldehyde 3-phosphate [cytosol] + 0.944838 GDP C10H12N5O11P2 [cytosol] + 0.596445 L-Glutamate [cytosol] + 7225.63 H+ [cytosol] + 233.896 Indole [cytosol] + Nicotinamide adenine dinucleotide phosphate [cytosol] + 13.9824 Phosphate [cytosol] + 44.7962 Diphosphate [cytosol] + 111.212 Pyruvate [cytosol] + 0.223915 D-Ribose [cytosol] + 8.02357 L-Ribulose 5-phosphate [cytosol] + 7.43569 Thiamine diphosphate [cytosol] + 43.4519 UDP-N-acetylmuramoyl-L-alanyl-D-gamma-glutamyl-meso-2,6-diaminopimelate [cytosol] + 1.25866 UMP C9H11N2O9P [cytosol] + 10.522 Uridine [cytosol] + 112.306 L-Valine [cytosol] + 1.42109e-14 L-Valine [extracellular space] + 7144.86 Xanthine [cytosol] + 44.4823 Xanthosine 5'-phosphate [cytosol] + D-Xylulose 5-phosphate [cytosol] + 173.642 D-Xylose [periplasm] + 497.073 D-Xylulose [cytosol] + 19.5149 Zinc [periplasm] | several | 1.3.1.10 | KPN_01284 and KPN_01253 and KPN_01254 and KPN_04627 and KPN_02306 and KPN_02821 and KPN_01912 and KPN_02519 and KPN_03396 and KPN_04269 and KPN_03816 and KPN_03817 and KPN_03818 and KPN_03819 and KPN_03822 and KPN_02636 and KPN_03936 and KPN_04590 and KPN_04013 and KPN_02636 and KPN_00250 and KPN_03929 and KPN_03929 and KPN_03928 and KPN_03930 and KPN_03931 and KPN_03932 and KPN_02872 and KPN_02636 and KPN_03835 and KPN_04222 and KPN_04267 and KPN_04268 | -
Enoyl-[acyl-carrier-protein] reductase (NADPH) (n-C18:1) | 0.788054 2-Oxobutanoate [cytosol] + 221.656 C'-(3-Indolyl)-glycerol 3-phosphate [cytosol] + 57.6712 3-Methyl-2-oxobutanoate [cytosol] + 62.8202 L-alanine-D-glutamate-meso-2,6-diaminoheptanedioate [cytosol] + 3.01651 2-Oxoglutarate [cytosol] + 60.6877 L-Alanine [cytosol] + 75.7365 ATP C10H12N5O13P3 [cytosol] + 27.7561 D-Glucose [cytosol] + 0.00107808 GTP C10H12N5O14P3 [cytosol] + 66.8467 H2O [cytosol] + 22.8527 H+ [periplasm] + 0.788054 Hydroxy ethyl Thiamin diphosphate [cytosol] + Nicotinamide adenine dinucleotide phosphate - reduced [cytosol] + 16.4671 5-Phospho-alpha-D-ribose 1-diphosphate [cytosol] + Trans-3-cis-11-vacceoyl-[acyl-carrier protein] [cytosol] + 62.8202 UDP-N-acetylmuramate [cytosol] + 53.9304 UDP-N-acetylmuramoyl-L-alanyl-D-gamma-glutamyl-meso-2,6-diaminopimelate-D-alanine [cytosol] + 1.63966 Uracil [cytosol] + 14.6253 Uridine [periplasm] + 17.77 L-Valine [periplasm] + 13.9498 Xanthine [cytosol] + 42.8346 Xanthine [extracellular space] + 3.4836e-14 L-Xylulose 5-phosphate [cytosol] + 120.121 D-Xylose [cytosol] + 4.39169 D-Xylose [extracellular space] + 16.1609 Zinc [cytosol] => 0.788054 (S)-2-Aceto-2-hydroxybutanoate [cytosol] + 75.7365 ADP C10H12N5O10P2 [cytosol] + 53.9304 D-Alanine [cytosol] + 27.7561 D-Fructose [cytosol] + 221.656 Glyceraldehyde 3-phosphate [cytosol] + 0.00107808 GDP C10H12N5O11P2 [cytosol] + 3.01651 L-Glutamate [cytosol] + 97.5903 H+ [cytosol] + 221.656 Indole [cytosol] + Nicotinamide adenine dinucleotide phosphate [cytosol] + Cis-octadec-11-enoyl-[acyl-carrier protein] (n-C18:1) [cytosol] + 75.7365 Phosphate [cytosol] + 16.4671 Diphosphate [cytosol] + 60.6877 Pyruvate [cytosol] + 4.44089e-16 D-Ribose [cytosol] + 3.4836e-14 L-Ribulose 5-phosphate [cytosol] + 0.788054 Thiamine diphosphate [cytosol] + 116.751 UDP-N-acetylmuramoyl-L-alanyl-D-gamma-glutamyl-meso-2,6-diaminopimelate [cytosol] + 1.64073 UMP C9H11N2O9P [cytosol] + 14.6242 Uridine [cytosol] + 57.6712 L-Valine [cytosol] + 17.77 L-Valine [extracellular space] + 41.957 Xanthine [periplasm] + 14.8274 Xanthosine 5'-phosphate [cytosol] + 4.44089e-16 D-Xylulose 5-phosphate [cytosol] + 0.286388 D-Xylose [periplasm] + 124.226 D-Xylulose [cytosol] + 16.1609 Zinc [periplasm] | several | 1.3.1.10 | KPN_01284 and KPN_01253 and KPN_01254 and KPN_04627 and KPN_02306 and KPN_02821 and KPN_01912 and KPN_02519 and KPN_03396 and KPN_04269 and KPN_03816 and KPN_03817 and KPN_03818 and KPN_03819 and KPN_03822 and KPN_02636 and KPN_03936 and KPN_04590 and KPN_04013 and KPN_02636 and KPN_00250 and KPN_03929 and KPN_03929 and KPN_03928 and KPN_03930 and KPN_03931 and KPN_03932 and KPN_02872 and KPN_02636 and KPN_03835 and KPN_04222 and KPN_04267 and KPN_04268 | -
Enoyl-[acyl-carrier-protein] reductase (NADH) (n-C14:0) | 7.99361e-15 2-Oxobutanoate [cytosol] + 77.1975 C'-(3-Indolyl)-glycerol 3-phosphate [cytosol] + 144.654 3-Methyl-2-oxobutanoate [cytosol] + 0.398729 L-alanine-D-glutamate-meso-2,6-diaminoheptanedioate [cytosol] + 2.13163e-14 2-Oxoglutarate [cytosol] + 144.654 L-Alanine [cytosol] + 14.3764 ATP C10H12N5O13P3 [cytosol] + 2.79384 D-Glucose [cytosol] + 10.787 GTP C10H12N5O14P3 [cytosol] + 70.9886 H2O [cytosol] + 7343.56 H+ [periplasm] + 7.99361e-15 Hydroxy ethyl Thiamin diphosphate [cytosol] + Nicotinamide adenine dinucleotide - reduced [cytosol] + 9.55188 5-Phospho-alpha-D-ribose 1-diphosphate [cytosol] + Trans-Tetradec-2-enoyl-[acyl-carrier protein] [cytosol] + 0.398729 UDP-N-acetylmuramate [cytosol] + 56.7611 UDP-N-acetylmuramoyl-L-alanyl-D-gamma-glutamyl-meso-2,6-diaminopimelate-D-alanine [cytosol] + 21.6781 Uridine [periplasm] + 117.093 L-Valine [periplasm] + 11.4966 Xanthine [extracellular space] + 7301.36 Xanthine [periplasm] + 138.948 L-Xylulose 5-phosphate [cytosol] + 123.294 D-Xylose [cytosol] + 179.381 D-Xylose [extracellular space] + 14.3558 Zinc [cytosol] => 7.99361e-15 (S)-2-Aceto-2-hydroxybutanoate [cytosol] + 14.3764 ADP C10H12N5O10P2 [cytosol] + 56.7611 D-Alanine [cytosol] + 2.79384 D-Fructose [cytosol] + 77.1975 Glyceraldehyde 3-phosphate [cytosol] + 10.787 GDP C10H12N5O11P2 [cytosol] + 2.13163e-14 L-Glutamate [cytosol] + 7367.73 H+ [cytosol] + 77.1975 Indole [cytosol] + Myristoyl-ACP (n-C14:0ACP) [cytosol] + Nicotinamide adenine dinucleotide [cytosol] + 14.281 Phosphate [cytosol] + 9.55188 Diphosphate [cytosol] + 144.654 Pyruvate [cytosol] + 0.345213 D-Ribose [cytosol] + 138.948 L-Ribulose 5-phosphate [cytosol] + 7.99361e-15 Thiamine diphosphate [cytosol] + 57.1599 UDP-N-acetylmuramoyl-L-alanyl-D-gamma-glutamyl-meso-2,6-diaminopimelate [cytosol] + 11.1009 UMP C9H11N2O9P [cytosol] + 0.0313868 Uracil [cytosol] + 10.5459 Uridine [cytosol] + 152.273 L-Valine [cytosol] + 109.475 L-Valine [extracellular space] + 7303.62 Xanthine [cytosol] + 9.23805 Xanthosine 5'-phosphate [cytosol] + 0.0954001 D-Xylulose 5-phosphate [cytosol] + 178.449 D-Xylose [periplasm] + 124.131 D-Xylulose [cytosol] + 14.3558 Zinc [periplasm] | several | 2.3.1.- | KPN_01284 and KPN_01253 and KPN_01254 and KPN_04627 and KPN_02306 and KPN_02821 and KPN_01912 and KPN_02519 and KPN_03396 and KPN_04269 and KPN_03816 and KPN_03817 and KPN_03818 and KPN_03819 and KPN_03822 and KPN_02636 and KPN_03936 and KPN_04590 and KPN_04013 and KPN_02636 and KPN_00250 and KPN_03929 and KPN_03929 and KPN_03928 and KPN_03930 and KPN_03931 and KPN_03932 and KPN_02872 and KPN_02636 and KPN_03835 and KPN_04222 and KPN_04267 and KPN_04268 | -
Acyl-[acyl-carrier-protein] synthetase  (n-C14:1) | 10.0723 2-Oxobutanoate [cytosol] + 162.431 C'-(3-Indolyl)-glycerol 3-phosphate [cytosol] + 3.45077 3-Methyl-2-oxobutanoate [cytosol] + ACP [cytosol] + 0.811737 L-alanine-D-glutamate-meso-2,6-diaminoheptanedioate [cytosol] + 1.77414 2-Oxoglutarate [cytosol] + 5.22491 L-Alanine [cytosol] + 24.3476 ATP C10H12N5O13P3 [cytosol] + 8.79025 D-Glucose [cytosol] + 6.09246 GTP C10H12N5O14P3 [cytosol] + 118.706 H2O [cytosol] + 13.0639 H+ [periplasm] + 10.0723 Hydroxy ethyl Thiamin diphosphate [cytosol] + 34.7171 5-Phospho-alpha-D-ribose 1-diphosphate [cytosol] + Tetradecenoate (n-C14:1) [cytosol] + 0.811737 UDP-N-acetylmuramate [cytosol] + 96.1707 UDP-N-acetylmuramoyl-L-alanyl-D-gamma-glutamyl-meso-2,6-diaminopimelate-D-alanine [cytosol] + 0.33764 Uracil [cytosol] + 1.96345 Uridine [extracellular space] + 9.72092 Uridine [periplasm] + 134.395 L-Valine [periplasm] + 34.098 Xanthine [cytosol] + 2.95604 Xanthine [extracellular space] + 4.38337 L-Xylulose 5-phosphate [cytosol] + 6.99745 D-Xylose [cytosol] + 2.52289 D-Xylose [extracellular space] + 7.10256 Zinc [cytosol] => 10.0723 (S)-2-Aceto-2-hydroxybutanoate [cytosol] + 23.3476 ADP C10H12N5O10P2 [cytosol] + 96.1707 D-Alanine [cytosol] + AMP C10H12N5O7P [cytosol] + 8.79025 D-Fructose [cytosol] + 162.431 Glyceraldehyde 3-phosphate [cytosol] + 6.09246 GDP C10H12N5O11P2 [cytosol] + 1.77414 L-Glutamate [cytosol] + 42.5039 H+ [cytosol] + 162.431 Indole [cytosol] + 23.3476 Phosphate [cytosol] + 35.7171 Diphosphate [cytosol] + 5.22491 Pyruvate [cytosol] + 5.55112e-17 D-Ribose [cytosol] + 4.38337 L-Ribulose 5-phosphate [cytosol] + Cis-tetradec-7-enoyl-[acyl-carrier protein] (n-C14:1) [cytosol] + 10.0723 Thiamine diphosphate [cytosol] + 96.9824 UDP-N-acetylmuramoyl-L-alanyl-D-gamma-glutamyl-meso-2,6-diaminopimelate [cytosol] + 6.4301 UMP C9H11N2O9P [cytosol] + 5.59191 Uridine [cytosol] + 18.884 L-Valine [cytosol] + 118.961 L-Valine [extracellular space] + 2.67461 Xanthine [periplasm] + 34.3794 Xanthosine 5'-phosphate [cytosol] + 1.11022e-16 D-Xylulose 5-phosphate [cytosol] + 1.42478 D-Xylose [periplasm] + 8.09556 D-Xylulose [cytosol] + 7.10256 Zinc [periplasm] | several | 6.2.1.20 | KPN_01092 and KPN_03245 and KPN_01253 and KPN_01254 and KPN_04627 and KPN_02306 and KPN_02821 and KPN_01912 and KPN_02519 and KPN_03396 and KPN_00363 and KPN_04269 and KPN_03816 and KPN_03817 and KPN_03818 and KPN_03819 and KPN_03822 and KPN_02636 and KPN_03936 and KPN_04590 and KPN_04013 and KPN_02636 and KPN_00250 and KPN_03929 and KPN_03929 and KPN_03928 and KPN_03930 and KPN_03931 and KPN_03932 and KPN_02872 and KPN_02636 and KPN_03835 and KPN_04222 and KPN_04267 and KPN_04268 | -
Fatty-acid-CoA thioesterase (dodecanoate) | 0.085988 2-Oxobutanoate [cytosol] + 3.9424 3-Methyl-2-oxobutanoate [cytosol] + 1.37152 L-alanine-D-glutamate-meso-2,6-diaminoheptanedioate [cytosol] + 0.58125 2-Oxoglutarate [cytosol] + 4.52365 L-Alanine [cytosol] + 314.421 ATP C10H12N5O13P3 [cytosol] + Dodecanoyl-CoA (n-C12:0CoA) [cytosol] + 8.88178e-16 D-Glucose [cytosol] + 2.14011 GTP C10H12N5O14P3 [cytosol] + 311.948 H2O [cytosol] + 39.0153 H+ [periplasm] + 0.085988 Hydroxy ethyl Thiamin diphosphate [cytosol] + 21.7727 5-Phospho-alpha-D-ribose 1-diphosphate [cytosol] + 1.37152 UDP-N-acetylmuramate [cytosol] + 11.0331 Uridine [periplasm] + 332.434 L-Valine [periplasm] + 0.535273 Xanthine [extracellular space] + 23.5206 Xanthine [periplasm] + 3.99352 D-Xylose [periplasm] + 2.10169 D-Xylulose [cytosol] => 0.085988 (S)-2-Aceto-2-hydroxybutanoate [cytosol] + 314.421 ADP C10H12N5O10P2 [cytosol] + Coenzyme A [cytosol] + Dodecanoate (n-C12:0) [cytosol] + 8.88178e-16 D-Fructose [cytosol] + 2.14011 GDP C10H12N5O11P2 [cytosol] + 0.58125 L-Glutamate [cytosol] + 356.577 H+ [cytosol] + 312.32 Phosphate [cytosol] + 21.7727 Diphosphate [cytosol] + 4.52365 Pyruvate [cytosol] + 0.085988 Thiamine diphosphate [cytosol] + 1.37152 UDP-N-acetylmuramoyl-L-alanyl-D-gamma-glutamyl-meso-2,6-diaminopimelate [cytosol] + 2.14011 UMP C9H11N2O9P [cytosol] + 8.89295 Uridine [cytosol] + 314.823 L-Valine [cytosol] + 21.5534 L-Valine [extracellular space] + 2.28312 Xanthine [cytosol] + 21.7727 Xanthosine 5'-phosphate [cytosol] + 2.10169 D-Xylulose 5-phosphate [cytosol] + 3.99352 D-Xylose [cytosol] | several | 3.1.2.2 | KPN_00415 and KPN_04627 and KPN_02519 and KPN_03396 and KPN_04269 and KPN_03816 and KPN_03817 and KPN_03818 and KPN_03819 and KPN_03822 and KPN_02636 and KPN_03936 and KPN_04013 and KPN_02636 and KPN_00250 and KPN_03929 and KPN_03928 and KPN_03930 and KPN_03931 and KPN_03932 and KPN_02872 and KPN_04267 and KPN_04268 | -
Enoyl-[acyl-carrier-protein] reductase (NADH) (n-C6:0) | 4.03382 2-Oxobutanoate [cytosol] + 195.771 C'-(3-Indolyl)-glycerol 3-phosphate [cytosol] + 2.70739 L-alanine-D-glutamate-meso-2,6-diaminoheptanedioate [cytosol] + 6.20752 2-Oxoglutarate [cytosol] + 5.22204 L-Alanine [cytosol] + 65.5487 ATP C10H12N5O13P3 [cytosol] + 4.6516 D-Glucose [cytosol] + 2.09215 GTP C10H12N5O14P3 [cytosol] + 78.5772 H2O [cytosol] + 21.9859 H+ [periplasm] + 4.03382 Hydroxy ethyl Thiamin diphosphate [cytosol] + Nicotinamide adenine dinucleotide - reduced [cytosol] + 5.88344 5-Phospho-alpha-D-ribose 1-diphosphate [cytosol] + Trans-Hex-2-enoyl-[acyl-carrier protein] [cytosol] + 2.70739 UDP-N-acetylmuramate [cytosol] + 14.4897 UDP-N-acetylmuramoyl-L-alanyl-D-gamma-glutamyl-meso-2,6-diaminopimelate-D-alanine [cytosol] + 5.11022 Uridine [periplasm] + 22.9273 L-Valine [periplasm] + 2.61009 Xanthine [cytosol] + 10.7044 Xanthine [extracellular space] + 0.96692 L-Xylulose 5-phosphate [cytosol] + 189.635 D-Xylose [cytosol] + 20.9956 D-Xylose [extracellular space] + 60.8408 Zinc [cytosol] => 4.03382 (S)-2-Aceto-2-hydroxybutanoate [cytosol] + 0.98548 3-Methyl-2-oxobutanoate [cytosol] + 65.5487 ADP C10H12N5O10P2 [cytosol] + 14.4897 D-Alanine [cytosol] + 4.6516 D-Fructose [cytosol] + 195.771 Glyceraldehyde 3-phosphate [cytosol] + 2.09215 GDP C10H12N5O11P2 [cytosol] + 6.20752 L-Glutamate [cytosol] + 88.6267 H+ [cytosol] + Hexanoyl-ACP (n-C6:0ACP) [cytosol] + 195.771 Indole [cytosol] + Nicotinamide adenine dinucleotide [cytosol] + 64.191 Phosphate [cytosol] + 5.88344 Diphosphate [cytosol] + 5.22204 Pyruvate [cytosol] + 2.6039 D-Ribose [cytosol] + 0.96692 L-Ribulose 5-phosphate [cytosol] + 4.03382 Thiamine diphosphate [cytosol] + 17.1971 UDP-N-acetylmuramoyl-L-alanyl-D-gamma-glutamyl-meso-2,6-diaminopimelate [cytosol] + 4.56137 UMP C9H11N2O9P [cytosol] + 0.134675 Uracil [cytosol] + 0.414173 Uridine [cytosol] + 10.9853 L-Valine [cytosol] + 10.9565 L-Valine [extracellular space] + 9.90026 Xanthine [periplasm] + 3.41421 Xanthosine 5'-phosphate [cytosol] + 1.35769 D-Xylulose 5-phosphate [cytosol] + 16.2521 D-Xylose [periplasm] + 193.02 D-Xylulose [cytosol] + 60.8408 Zinc [periplasm] | several | 2.3.1.- | KPN_01284 and KPN_01253 and KPN_01254 and KPN_04627 and KPN_02306 and KPN_02821 and KPN_01912 and KPN_02519 and KPN_03396 and KPN_04269 and KPN_03816 and KPN_03817 and KPN_03818 and KPN_03819 and KPN_03822 and KPN_02636 and KPN_03936 and KPN_04590 and KPN_04013 and KPN_02636 and KPN_00250 and KPN_03929 and KPN_03929 and KPN_03928 and KPN_03930 and KPN_03931 and KPN_03932 and KPN_02872 and KPN_02636 and KPN_03835 and KPN_04222 and KPN_04267 and KPN_04268 | -
Fatty-acid-CoA thioesterase (tetradecenoate) | 0.976897 2-Oxobutanoate [cytosol] + 4.84342 3-Methyl-2-oxobutanoate [cytosol] + 1.24736 L-alanine-D-glutamate-meso-2,6-diaminoheptanedioate [cytosol] + 4.84342 L-Alanine [cytosol] + 4.65751 ATP C10H12N5O13P3 [cytosol] + 1.91847e-13 D-Glucose [cytosol] + 2.27743 GTP C10H12N5O14P3 [cytosol] + 3.85298 H2O [cytosol] + 44.8617 H+ [periplasm] + 0.976897 Hydroxy ethyl Thiamin diphosphate [cytosol] + 124.684 5-Phospho-alpha-D-ribose 1-diphosphate [cytosol] + Tetradecenoyl-CoA (n-C14:1CoA) [cytosol] + 1.24736 UDP-N-acetylmuramate [cytosol] + 25.261 Uridine [periplasm] + 7.74479 L-Valine [periplasm] + 124.077 Xanthine [cytosol] + 5.30905 Xanthine [extracellular space] + 19.1034 D-Xylose [periplasm] + 0.557162 D-Xylulose [cytosol] => 0.976897 (S)-2-Aceto-2-hydroxybutanoate [cytosol] + 4.65751 ADP C10H12N5O10P2 [cytosol] + Coenzyme A [cytosol] + 1.91847e-13 D-Fructose [cytosol] + 2.27743 GDP C10H12N5O11P2 [cytosol] + 52.7966 H+ [cytosol] + 4.10035 Phosphate [cytosol] + 124.684 Diphosphate [cytosol] + 4.84342 Pyruvate [cytosol] + 0.976897 Thiamine diphosphate [cytosol] + Tetradecenoate (n-C14:1) [cytosol] + 1.24736 UDP-N-acetylmuramoyl-L-alanyl-D-gamma-glutamyl-meso-2,6-diaminopimelate [cytosol] + 2.27743 UMP C9H11N2O9P [cytosol] + 22.9836 Uridine [cytosol] + 7.58654 L-Valine [cytosol] + 5.00167 L-Valine [extracellular space] + 4.70192 Xanthine [periplasm] + 124.684 Xanthosine 5'-phosphate [cytosol] + 0.557162 D-Xylulose 5-phosphate [cytosol] + 19.1034 D-Xylose [cytosol] | several | - | KPN_00415 and KPN_04627 and KPN_02519 and KPN_03396 and KPN_03816 and KPN_03817 and KPN_03818 and KPN_03819 and KPN_03822 and KPN_02636 and KPN_03936 and KPN_04013 and KPN_02636 and KPN_00250 and KPN_03929 and KPN_03928 and KPN_03930 and KPN_03931 and KPN_03932 and KPN_02872 and KPN_04267 and KPN_04268 | -